One subsystem of AGORA2 Staphylococcus aureus CN79, a genome-scale metabolic model of Staphylococcus aureus CN79, version 2.01: 9 reactions and 9 genes.

reaction | equation | compartment | EC | gene rule | PMID
tRNA uracil 4-sulfurtransferase | Adenylyl-[ThiS protein] + S-sulfanylcysteine-[IscS protein] + NADPH <=> AMP + HS-[IscS protein] + NADP+ + Thiocarboxy-[ThiS protein] | cytosol | - | 1242970.3.1651_21.peg | -
thiazole phosphate synthesis | ATP + L-cysteine + 1-deoxy-D-xylulose 5-phosphate + L-tyrosine => 4-Hydroxy-benzyl alcohol + 4-Methyl-5-(2-phosphoethyl)-thiazole + L-alanine + AMP + CO2 + H2O + H+ + Diphosphate | cytosol | - | unknown genes and CN79_RS11910 and unknown genes | -
thiamine-phosphate diphosphorylase | 2-Methyl-4-amino-5-hydroxymethylpyrimidine diphosphate + 4-Methyl-5-(2-phosphoethyl)-thiazole + H+ => Diphosphate + Thiamin monophosphate | cytosol | 2.5.1.3 | CN79_RS14515 | -
Thiamine-phosphate diphosphorylase | 2-Methyl-4-amino-5-hydroxymethylpyrimidine diphosphate + 4-Methyl-5-[2-(phosphonooxy)ethyl]-1,3-thiazole-2-carboxylate + 2 H+ <=> CO2 + Diphosphate + Thiamin monophosphate | cytosol | - | 1242970.3.2091_5.peg | -
Thiamin Pyrophosphokinase (Ec 2.7.6.2) | ATP + Thiamin => AMP + H+ + Thiamine diphosphate | cytosol | 2.7.6.2 | CN79_RS09935 | -
thiaminase | H2O + Thiamin => 4-Amino-5-hydroxymethyl-2-methylpyrimidine + 4-Methyl-5-(2-hydroxyethyl)-thiazole + H+ | cytosol | 3.5.99.2 | CN79_RS14530 | -
hydroxymethylpyrimidine kinase (ATP) | 4-Amino-5-hydroxymethyl-2-methylpyrimidine + ATP => 4-Amino-2-methyl-5-phosphomethylpyrimidine + ADP + H+ | cytosol | 2.7.1.49 | CN79_RS14525 | -
phosphomethylpyrimidine kinase | 4-Amino-2-methyl-5-phosphomethylpyrimidine + ATP => 2-Methyl-4-amino-5-hydroxymethylpyrimidine diphosphate + ADP | cytosol | 2.7.4.7 | 1242970.3.2093_18.peg | -
hydroxyethylthiazole kinase | 4-Methyl-5-(2-hydroxyethyl)-thiazole + ATP => 4-Methyl-5-(2-phosphoethyl)-thiazole + ADP + H+ | cytosol | 2.7.1.50 | CN79_RS14520 | -

Genes: CN79_RS14520, CN79_RS14525, 1242970.3.2093_18.peg, 1242970.3.1651_21.peg, CN79_RS11910, CN79_RS09935, CN79_RS14530, CN79_RS14515, 1242970.3.2091_5.peg

Subsystem: Thiamine metabolism